Cardiolipin Biosynthesis CL(16:0/16:0/18:3(6Z,9Z,12Z)/20:5(5Z,8Z,11Z,14Z,17Z)) (SMP0083433, PW084451)

Organism: Caenorhabditis elegans
Category: Metabolic

Reactions:
1. NADH + Dihydroxyacetone phosphate + Hydrogen Ion => NAD + Glycerol 3-phosphate; enzyme: Glycerol-3-phosphate dehydrogenase [NAD(+)], cytoplasmic (gpdh-2)
2. Palmityl-CoA + Glycerol 3-phosphate => Coenzyme A + LPA(16:0/0:0); enzyme: Probable glycerol-3-phosphate acyltransferase, mitochondrial (acl-6)
3. Palmityl-CoA + LPA(16:0/0:0) => Coenzyme A + PA(16:0/16:0); enzyme: Putative 1-acyl-sn-glycerol-3-phosphate acyltransferase acl-1 (acl-1)
4. Transport: PA(16:0/16:0) [Mitochondrial Outer Membrane] => PA(16:0/16:0) [Mitochondrial Inner Membrane]
5. Cytidine triphosphate + PA(16:0/16:0) => Pyrophosphate + CDP-DG(16:0/16:0); enzyme: Phosphatidate cytidylyltransferase (cdgs-1); EC 2.7.7.41
6. Glycerol 3-phosphate + CDP-DG(16:0/16:0) => Cytidine monophosphate + PGP(16:0/16:0); enzyme: CDP-diacylglycerol--glycerol-3-phosphate 3-phosphatidyltransferase (pgs-1); EC 2.7.8.5
7. Water + PGP(16:0/16:0) => PG(16:0/16:0) + Phosphate; enzyme: Uncharacterized protein (F13D11.3)
8. PG(16:0/16:0) + CDP-DG(18:3(6Z,9Z,12Z)/20:5(5Z,8Z,11Z,14Z,17Z)) => Cytidine monophosphate + CL(16:0/16:0/18:3(6Z,9Z,12Z)/20:5(5Z,8Z,11Z,14Z,17Z)); enzyme: Probable cardiolipin synthase (CMP-forming) (crls-1)

Linked pathways:
Glycolysis via Dihydroxyacetone phosphate

Proteins:
Probable glycerol-3-phosphate dehydrogenase 2 (gpdh-2, P34517); Probable cardiolipin synthase (CMP-forming) (crls-1, O01916); Uncharacterized protein (F13D11.3, Q19388); CDP-diacylglycerol--glycerol-3-phosphate 3-phosphatidyltransferase (pgs-1, Q9BL79); Phosphatidate cytidylyltransferase (cdgs-1, P53439); Putative 1-acyl-sn-glycerol-3-phosphate acyltransferase acl-1 (acl-1, Q93841); Probable glycerol-3-phosphate acyltransferase, mitochondrial (acl-6, Q22949)

Metabolites:
CDP-DG(16:0/16:0); CDP-DG(18:3(6Z,9Z,12Z)/20:5(5Z,8Z,11Z,14Z,17Z)); CL(16:0/16:0/18:3(6Z,9Z,12Z)/20:5(5Z,8Z,11Z,14Z,17Z)); Coenzyme A; Cytidine monophosphate; Cytidine triphosphate; Dihydroxyacetone phosphate; Glycerol 3-phosphate; Hydrogen Ion; LPA(16:0/0:0); NAD; NADH; PA(16:0/16:0); PG(16:0/16:0); PGP(16:0/16:0); Palmityl-CoA; Phosphate; Pyrophosphate; Water

Description:
Cardiolipin (CL) is an important component of the inner mitochondrial membrane where it constitutes about 20% of the total lipid composition. It is essential for the optimal function of numerous enzymes that are involved in mitochondrial energy metabolism (Wikipedia). Cardiolipin biosynthesis occurs mainly in the mitochondria, but there also exists an alternative synthesis route for CDP-diacylglycerol that takes place in the endoplasmic reticulum. This second route may supplement this pathway. All membrane-localized enzymes are coloured dark green in the image. First, dihydroxyacetone phosphate (or glycerone phosphate) from glycolysis is used by the cytosolic enzyme glycerol-3-phosphate dehydrogenase [NAD(+)] to synthesize sn-glycerol 3-phosphate. Second, the mitochondrial outer membrane enzyme glycerol-3-phosphate acyltransferase esterifies an acyl-group to the sn-1 position of sn-glycerol 3-phosphate to form 1-acyl-sn-glycerol 3-phosphate (lysophosphatidic acid or LPA). Third, the enzyme 1-acyl-sn-glycerol-3-phosphate acyltransferase converts LPA into phosphatidic acid (PA or 1,2-diacyl-sn-glycerol 3-phosphate) by esterifying an acyl-group to the sn-2 position of the glycerol backbone. PA is then transferred to the inner mitochondrial membrane to continue cardiolipin synthesis. Fourth, magnesium-dependent phosphatidate cytidylyltransferase catalyzes the conversion of PA into CDP-diacylglycerol. Fifth, CDP-diacylglycerol--glycerol-3-phosphate 3-phosphatidyltransferase synthesizes phosphatidylglycerophosphate (PGP). Sixth, phosphatidylglycerophosphatase and protein-tyrosine phosphatase dephosphorylates PGP to form phosphatidylglycerol (PG). Last, cardiolipin synthase catalyzes the synthesis of cardiolipin by transferring a phosphatidyl group from a second CDP-diacylglycerol to PG.